A KEGG organism pathway
Organism: Erythrobacter sp. BLCC-B19 (Prokaryotes > Bacteria > Alphaproteobacteria > Erythrobacter)
Genes are placed on KEGG's reference pathway by orthology. The organism may not use every step.
Only part of this genome's gene assignments is listed here.

Reactions
L-Tyrosine <=> 3-(4-Hydroxyphenyl)pyruvate. L-Tyrosine + 2-Oxoglutarate <=> 3-(4-Hydroxyphenyl)pyruvate + L-Glutamate (R00734, EC 2.6.1.57). Catalysed by aromatic-amino-acid transaminase: PS060_02635.

Name of this pathway: Novobiocin biosynthesis - Erythrobacter sp. BLCC-B19
KEGG pathway erq00401
Class: Metabolism > Biosynthesis of other secondary metabolites
